Pyruvate metabolism in Escherichia coli str. K-12 substr. MG1655
Subsystem of Escherichia coli str. K-12 substr. MG1655 (matthiaskoenig/cy3sbml), a genome-scale metabolic model of Escherichia coli str. K-12 substr. MG1655. It holds 8 reactions and 22 genes.
The model file names no subsystems; reactions are grouped by the subsystem or pathway that their identifiers have in BiGG, VMH, KEGG or MetaCyc, so a group may be only a fragment of its pathway.

- Nicotinamide adenine dinucleotide + Acetaldehyde + Coenzyme A → Acetyl-CoA + H+ + Nicotinamide adenine dinucleotide - reduced in the cytosol. acetaldehyde dehydrogenase (acetylating) (EC 1.2.1.10), encoded by mhpF.
- Acetyl-CoA + 2 H+ + 2 Nicotinamide adenine dinucleotide - reduced ⇌ Ethanol + 2 Nicotinamide adenine dinucleotide + Coenzyme A in the cytosol. R Acetaldehyde - dehydrogenase, encoded by adhE.
- Acetyl-CoA + Phosphate ⇌ Acetyl phosphate + Coenzyme A in the cytosol. phosphotransacetylase (EC 2.3.1.8), encoded by pta or eutD.
- Acetate + ATP ⇌ Acetyl phosphate + ADP in the cytosol. acetate kinase (EC 2.7.2.1, 2.7.2.15), encoded by purT or ackA or tdcD.
- Acetate + ATP + Coenzyme A → Diphosphate + Acetyl-CoA + AMP in the cytosol. acetyl-CoA synthetase (EC 6.2.1.1), encoded by acs.
- Nicotinamide adenine dinucleotide + D-Lactate ⇌ Pyruvate + H+ + Nicotinamide adenine dinucleotide - reduced in the cytosol. D-lactate dehydrogenase (EC 1.1.1.28), encoded by dld or ldhA.
- Pyruvate + Coenzyme A → Acetyl-CoA + Formate in the cytosol. pyruvate formate lyase (EC 2.3.1.54), encoded by tdcE or (pflD and pflC) or (pflA and pflB).
- H+ + Formate → CO2 + H2 in the cytosol. Formate-hydrogen lyase, encoded by fdhF and hycB and hycD and hycF and hycG and hycE and hycC.

Genes: mhpF, purT, ackA, tdcD, acs, adhE, fdhF, hycB, hycD, hycF, hycG, hycE, hycC, dld, ldhA, tdcE, pflD, pflC, pflA, pflB, pta, eutD